Aminoacyl-tRNA biosynthesis - Mycoplasmoides genitalium M2321
KEGG pathway mgc00970
Organism: Mycoplasmoides genitalium M2321 (Prokaryotes > Bacteria > Mycoplasmatota > Mycoplasmoides)
The steps and any description are KEGG's general ones. This genome's genes are matched to them by orthology.
Only part of this genome's gene assignments is listed here.
Class: Genetic Information Processing > Translation

Reactions
L-Tyrosine => L-Tyrosyl-tRNA(Tyr). ATP + L-Tyrosine + tRNA(Tyr) <=> AMP + Diphosphate + L-Tyrosyl-tRNA(Tyr) (R02918, EC 6.1.1.1). Catalysed by tyrosyl-tRNA synthetase: CM9_02675.
L-Alanine => L-Alanyl-tRNA. ATP + L-Alanine + tRNA(Ala) <=> AMP + Diphosphate + L-Alanyl-tRNA (R03038, EC 6.1.1.7). Catalysed by alanyl-tRNA synthetase: alaS (CM9_01750).
L-Asparagine => L-Asparaginyl-tRNA(Asn). ATP + L-Asparagine + tRNA(Asn) <=> AMP + Diphosphate + L-Asparaginyl-tRNA(Asn) (R03648, EC 6.1.1.22). Catalysed by asparaginyl-tRNA synthetase: asnC (CM9_00625).
L-Asparaginyl-tRNA(Asn) => L-Aspartyl-tRNA(Asn). L-Asparaginyl-tRNA(Asn) + L-Glutamate + Orthophosphate + ADP <=> L-Aspartyl-tRNA(Asn) + L-Glutamine + ATP + H2O (R04212, EC 6.3.5.6). Catalysed by aspartyl-tRNA(Asn)/glutamyl-tRNA(Gln) amidotransferase subunit A: gatA (CM9_00550); aspartyl-tRNA(Asn)/glutamyl-tRNA(Gln) amidotransferase subunit B: gatB (CM9_00555).
L-Cysteine => L-Cysteinyl-tRNA(Cys). ATP + L-Cysteine + tRNA(Cys) <=> AMP + Diphosphate + L-Cysteinyl-tRNA(Cys) (R03650, EC 6.1.1.16). Catalysed by cysteinyl-tRNA synthetase: CM9_01490.
L-Glutamate => L-Glutamyl-tRNA(Gln). ATP + L-Glutamate + tRNA(Gln) <=> AMP + Diphosphate + L-Glutamyl-tRNA(Gln) (R03651, EC 6.1.1.24). Catalysed by nondiscriminating glutamyl-tRNA synthetase: gltX (CM9_02720).
Glutaminyl-tRNA => L-Glutamyl-tRNA(Gln). Glutaminyl-tRNA + L-Glutamate + Orthophosphate + ADP <=> L-Glutamyl-tRNA(Gln) + L-Glutamine + ATP + H2O (R03905, EC 6.3.5.7). Catalysed by aspartyl-tRNA(Asn)/glutamyl-tRNA(Gln) amidotransferase subunit A: gatA; aspartyl-tRNA(Asn)/glutamyl-tRNA(Gln) amidotransferase subunit B: gatB.
Glycine => Glycyl-tRNA(Gly). ATP + Glycine + tRNA(Gly) <=> AMP + Diphosphate + Glycyl-tRNA(Gly) (R03654, EC 6.1.1.14). Catalysed by glycyl-tRNA synthetase: CM9_01480.
L-Histidine => L-Histidyl-tRNA(His). ATP + L-Histidine + tRNA(His) <=> AMP + Diphosphate + L-Histidyl-tRNA(His) (R03655, EC 6.1.1.21). Catalysed by histidyl-tRNA synthetase: hisS (CM9_00170).
L-Isoleucine => L-Isoleucyl-tRNA(Ile). ATP + L-Isoleucine + tRNA(Ile) <=> AMP + Diphosphate + L-Isoleucyl-tRNA(Ile) (R03656, EC 6.1.1.5). Catalysed by isoleucyl-tRNA synthetase: CM9_02065.
L-Leucine => L-Leucyl-tRNA. ATP + L-Leucine + tRNA(Leu) <=> AMP + Diphosphate + L-Leucyl-tRNA (R03657, EC 6.1.1.4). Catalysed by leucyl-tRNA synthetase: leuS (CM9_01585).
L-Lysine => L-Lysyl-tRNA. ATP + L-Lysine + tRNA(Lys) <=> AMP + Diphosphate + L-Lysyl-tRNA (R03658, EC 6.1.1.6). Catalysed by lysyl-tRNA synthetase, class II: lysS (CM9_00745).
L-Methionine => L-Methionyl-tRNA. ATP + L-Methionine + tRNA(Met) <=> AMP + Diphosphate + L-Methionyl-tRNA (R03659, EC 6.1.1.10). Catalysed by methionyl-tRNA synthetase: CM9_00095.
L-Methionyl-tRNA + 10-Formyltetrahydrofolate <=> Tetrahydrofolate + N-Formylmethionyl-tRNA (R03940, EC 2.1.2.9). Catalysed by methionyl-tRNA formyltransferase: CM9_02195.
L-Phenylalanine => L-Phenylalanyl-tRNA(Phe). ATP + L-Phenylalanine + tRNA(Phe) <=> AMP + Diphosphate + L-Phenylalanyl-tRNA(Phe) (R03660, EC 6.1.1.20). Catalysed by phenylalanyl-tRNA synthetase alpha chain: pheS (CM9_01135); phenylalanyl-tRNA synthetase beta chain: pheT (CM9_01140).
L-Proline => L-Prolyl-tRNA(Pro). ATP + L-Proline + tRNA(Pro) <=> AMP + Diphosphate + L-Prolyl-tRNA(Pro) (R03661, EC 6.1.1.15). Catalysed by prolyl-tRNA synthetase: CM9_01675.
L-Serine => L-Seryl-tRNA(Ser). ATP + L-Serine + tRNA(Ser) <=> AMP + Diphosphate + L-Seryl-tRNA(Ser) (R03662, EC 6.1.1.11). Catalysed by seryl-tRNA synthetase: CM9_00025.
L-Threonine => L-Threonyl-tRNA(Thr). ATP + L-Threonine + tRNA(Thr) <=> AMP + Diphosphate + L-Threonyl-tRNA(Thr) (R03663, EC 6.1.1.3). Catalysed by threonyl-tRNA synthetase: CM9_02255.
L-Tryptophan => L-Tryptophanyl-tRNA(Trp). ATP + L-Tryptophan + tRNA(Trp) <=> AMP + Diphosphate + L-Tryptophanyl-tRNA(Trp) (R03664, EC 6.1.1.2). Catalysed by tryptophanyl-tRNA synthetase: CM9_00690.
L-Valine => L-Valyl-tRNA(Val). ATP + L-Valine + tRNA(Val) <=> AMP + Diphosphate + L-Valyl-tRNA(Val) (R03665, EC 6.1.1.9). Catalysed by valyl-tRNA synthetase: CM9_01975.
L-Aspartate => L-Aspartyl-tRNA(Asp). tRNA(Asp) + L-Aspartate + ATP <=> L-Aspartyl-tRNA(Asp) + Diphosphate + AMP (R05577, EC 6.1.1.12). Catalysed by aspartyl-tRNA synthetase: CM9_00175.
L-Glutamate => L-Glutamyl-tRNA(Glu). tRNA(Glu) + L-Glutamate + ATP <=> L-Glutamyl-tRNA(Glu) + Diphosphate + AMP (R05578, EC 6.1.1.24). Catalysed by nondiscriminating glutamyl-tRNA synthetase: gltX.
L-Serine => L-Seryl-tRNA(Sec). ATP + L-Serine + tRNA(Sec) <=> AMP + Diphosphate + L-Seryl-tRNA(Sec) (R08218, EC 6.1.1.11). Catalysed by seryl-tRNA synthetase: CM9_00025.

Other genes on the map
CM9_t02805: tRNA-Arg [K14219]
CM9_t02797: tRNA-Asp [K14221]
CM9_t02807: tRNA-Trp [K14235]
